One subsystem of 515621.3 (emmamglass/PATHGENN), a genome-scale metabolic model of Clostridium botulinum Ba4 str. 657: 14 reactions and 29 genes.
The model file names no subsystems; reactions are grouped by the subsystem or pathway that their identifiers have in BiGG, VMH, KEGG or MetaCyc, so a group may be only a fragment of its pathway.
The model names genes by KEGG entries, such as lep:Lepto7376_4312. These are probably homologs, not this organism's own genes.

1. RXN-2562, EC 2.1.1.95
   delta-Tocopherol + S-Adenosyl-L-methionine => beta-Tocopherol + S-Adenosyl-homocysteine + H+  (cytosol)
   Genes: lep:Lepto7376_4312

2. R05614, EC 2.1.1.64
   2-Octaprenyl-3-methyl-5-hydroxy-6-methoxy-1,4-benzoquinone + S-Adenosyl-L-methionine <=> Ubiquinone-8 + S-Adenosyl-homocysteine + 3 H+  (cytosol)
   Genes: blau:DQQ01_10870 or tme:Tmel_1581 or sus:Acid_7436 or abao:BEQ56_10890 or mmaz:MmTuc01_2268 or psab:PSAB_06520

3. S-Adenosyl-L-Methionine:3-(All-Trans-Octaprenyl)Benzene-1,2-Diol 2-O-Methyltransferase, EC 2.1.1.222
   2-Octaprenyl-6-hydroxyphenol + S-Adenosyl-L-methionine <=> 2-Octaprenyl-6-methoxyphenol + S-Adenosyl-homocysteine + H+  (cytosol)
   Genes: blau:DQQ01_10870 or tme:Tmel_1581 or sus:Acid_7436 or abao:BEQ56_10890 or mmaz:MmTuc01_2268 or psab:PSAB_06520

4. S-Adenosyl-L-Methionine:3-Polyprenylcatechol 1-O-Methyltransferase;, EC 2.1.1.-, 2.1.1.222
   3-Polyprenylcatechol + S-Adenosyl-L-methionine <=> 2-Polyprenyl-6-methoxyphenol + S-Adenosyl-homocysteine + H+  (cytosol)
   Genes: blau:DQQ01_10870 or tme:Tmel_1581 or sus:Acid_7436 or abao:BEQ56_10890 or mmaz:MmTuc01_2268 or psab:PSAB_06520

5. R08781, EC 2.1.1.114, 2.1.1.64
   2-Polyprenyl-3-methyl-5-hydroxy-6-methoxy-1,4-benzoquinone + S-Adenosyl-L-methionine <=> S-Adenosyl-homocysteine + Q  (cytosol)
   Genes: blau:DQQ01_10870 or tme:Tmel_1581 or sus:Acid_7436 or abao:BEQ56_10890 or mmaz:MmTuc01_2268 or psab:PSAB_06520

6. R08774, EC 2.1.1.201
   2-Polyprenyl-6-methoxy-1,4-benzoquinone + S-Adenosyl-L-methionine <=> 2-Polyprenyl-3-methyl-6-methoxy-1,4-benzoquinone + S-Adenosyl-homocysteine + H+  (cytosol)
   Genes: cbi:CLJ_B0542 or sng:SNE_A15350 or mfi:DSM1535_1297 or mac:MA_4347 or laj:A0128_20985 or hali:BV210_09165

7. S-Adenosyl-L-Methione:Demethylmenaquinone Methyltransferase, EC 2.1.1.163
   2dmmq7 + S-Adenosyl-L-methionine <=> S-Adenosyl-homocysteine + H+ + mql7  (cytosol)
   Genes: cbi:CLJ_B0542 or sng:SNE_A15350 or mfi:DSM1535_1297 or mac:MA_4347 or laj:A0128_20985 or hali:BV210_09165

8. S-adenosyl-L-methione:demethylmenaquinol methyltransferase, EC 2.1.1.163
   Demethylmenaquinol + S-Adenosyl-L-methionine <=> S-Adenosyl-homocysteine + H+ + Menaquinol  (cytosol)
   Genes: cbi:CLJ_B0542 or sng:SNE_A15350 or mfi:DSM1535_1297 or mac:MA_4347 or laj:A0128_20985 or hali:BV210_09165

9. Nadh:Menaquinone Oxidoreductase, EC 1.6.5.2
   mql7 + NADH + H+ <=> Menaquinol + NAD  (cytosol)
   Genes: dat:HRM2_16600 or bum:AXG89_36695 or dwd:DSCW_49790 or mez:Mtc_0686 or tmo:TMO_c0545 or cbi:CLJ_B0889 or ebt:EBL_c25160 or mpd:MCP_2752

10. S-adenosyl-L-methionine:gamma-tocopherol 5-O-methyltransferase, EC 2.1.1.95
   gamma-Tocopherol + S-Adenosyl-L-methionine => Vitamin E + S-Adenosyl-homocysteine + H+  (cytosol)
   Genes: lep:Lepto7376_4312

11. Tyrosine Transaminase, EC 2.6.1.1, 2.6.1.5, 2.6.1.57
   2-Oxoglutarate + L-Tyrosine <=> p-hydroxyphenylpyruvate + L-Glutamate  (cytosol)
   Genes: cbi:CLJ_B1678 or pho:PH0771 or mdv:C5Q96_00430 or cbi:CLJ_B2623 or pbs:Plabr_3956 or cbi:CLJ_B1982 or cbi:CLJ_B1059

12. rxn03397_c, EC 2.1.1.201
   2-Octaprenyl-6-methoxy-1,4-benzoquinone + S-Adenosyl-L-methionine => 2-Octaprenyl-3-methyl-6-methoxy-1,4-benzoquinone + S-Adenosyl-homocysteine + H+  (cytosol)
   Genes: cbi:CLJ_B0542 or sng:SNE_A15350 or mfi:DSM1535_1297 or mac:MA_4347 or laj:A0128_20985 or hali:BV210_09165

13. rxn04674, EC 2.1.1.163
   Demethylphylloquinone + S-Adenosyl-L-methionine => Vitamin K1 + S-Adenosyl-homocysteine + H+  (cytosol)
   Genes: cbi:CLJ_B0542 or sng:SNE_A15350 or mfi:DSM1535_1297 or mac:MA_4347 or laj:A0128_20985 or hali:BV210_09165

14. 4-Hydroxybenzoyl-CoA hydrolase, EC 3.1.2.23
   4-Hydroxybenzoyl-CoA + H2O => 4-Hydroxybenzoate + CoA + H+  (cytosol)
   Genes: zal:AZF00_05625

Subsystem: Ubiquinone and other terpenoid-quinone biosynthesis